Ascorbate and aldarate metabolism in Clostridium botulinum Ba4 str. 657
Subsystem of 515621.3 (emmamglass/PATHGENN), a genome-scale metabolic model of Clostridium botulinum Ba4 str. 657. It holds 3 reactions and 7 genes.
The model file names no subsystems; reactions are grouped by the subsystem or pathway that their identifiers have in BiGG, VMH, KEGG or MetaCyc, so a group may be only a fragment of its pathway.
Identifiers like cbi:CLJ_B1148 are KEGG genes, often of other species, which seem to stand in for this genome's matching genes.

reaction | equation | compartment | EC | gene rule | PMID
rxn02122_c: D-Glucuronolactone:NAD+ oxidoreductase | Glucurone + 2 H2O + NAD <-> D-Glucarate + NADH + 3 H+ | cytosol | 1.2.1.3 | cbi:CLJ_B1148 | -
rxn07486_c: rxn07486 | L-Ascorbate + Protein N-pros-phosphohistidine <-> L-Ascorbate 6-phosphate + Protein histidine | cytosol | 2.7.1.69 | bli:BL01774 or cbo:CBO2151 or pih:UB51_09680 or cbo:CBO2150 or cbi:CLJ_B2360 | -
rxn07490_c: L-Galactose:Nad+ 1-Oxidoreductase | L-Galactose + NAD <-> L-Galactono-1,4-lactone + NADH + H+ | cytosol | 1.1.1.122, 1.1.1.316 | palb:EJC50_05875 | -

Genes: cbi:CLJ_B1148, bli:BL01774, cbo:CBO2151, pih:UB51_09680, cbo:CBO2150, cbi:CLJ_B2360, palb:EJC50_05875